One subsystem of Model Exported from COBRA Toolbox (emilpaulitz/PCM), a genome-scale metabolic model of an organism or community that the file does not name: 8 reactions and 18 genes.

- 2-Phosphoglycerate <-> H2O, water + Phosphoenolpyruvate in the chloroplast. 2-phospho-D-glycerate hydro-lyase (phosphoenolpyruvate-forming) (EC 4.2.1.11), encoded by Lj0g3v0334549.1.
- Adenosine 5-diphosphate + Phosphoenolpyruvate + H+, proton -> Adenosine 5-triphosphate + Pyruvate in the chloroplast. Pyr kinase (EC 2.7.1.40), encoded by (At1g32440 and Lj5g3v1207980.1) or (Lj5g3v1207980.1 and Lj0g3v0268789.1).
- Adenosine 5-triphosphate + H+, proton + D-Fructose 6-phosphate -> Adenosine 5-diphosphate + Fructose 1,6-bisphosphate in the chloroplast. ATP:D-fructose-6-phosphate 1-phosphotransferase (EC 2.7.1.11), encoded by Lj0g3v0258989.1 or Lj2g3v1453880.1.
- Adenosine 5-triphosphate + 3-Phosphoglycerate <-> Adenosine 5-diphosphate + 3-Phospho-D-glyceroyl phosphate in the chloroplast. ATP:3-phospho-D-glycerate 1-phosphotransferase (EC 2.7.2.3), encoded by Lj3g3v0950490.1 or Lj3g3v0950490.2 or Lj3g3v0950510.2.
- Nicotinamide adenine dinucleotide + Orthophosphate + Glyceraldehyde 3-phosphate <-> Nicotinamide adenine dinucleotide - reduced + H+, proton + 3-Phospho-D-glyceroyl phosphate in the chloroplast. D-glyceraldehyde-3-phosphate:NAD+ oxidoreductase (phosphorylating) (EC 1.2.1.12, 1.2.1.59), encoded by Lj3g3v0950150.1.
- Fructose 1,6-bisphosphate <-> 4 H+, proton + Dihydroxyacetone phosphate + Glyceraldehyde 3-phosphate in the chloroplast. D-fructose-1,6-bisphosphate D-glyceraldehyde-3-phosphate-lyase (glycerone-phosphate-forming) (EC 4.1.2.13), encoded by Lj3g3v3386710.1 or Lj4g3v1683080.1 or Lj5g3v2169570.1.
- Glyceraldehyde 3-phosphate <-> Dihydroxyacetone phosphate in the chloroplast. D-glyceraldehyde-3-phosphate aldose-ketose-isomerase (EC 5.3.1.1), encoded by Lj1g3v4668040.1.
- 2-Phosphoglycerate <-> 3-Phosphoglycerate in the chloroplast. D-phosphoglycerate 2,3-phosphomutase (EC 5.4.2.11, 5.4.2.12), encoded by Lj0g3v0032249.1 or Lj1g3v0638730.1 or Lj1g3v0638730.2 or Lj4g3v2820090.1.

Subsystem: MetaCyc:glycolysis IV